Vancomycin resistance - Chlamydia trachomatis A/363
KEGG pathway ctrq01502
Organism: Chlamydia trachomatis A/363 (Prokaryotes > Bacteria > Chlamydiota > Chlamydia)
Genes are placed on KEGG's reference pathway by orthology. The organism may not use every step.
Class: Human Diseases > Drug resistance: antimicrobial

Vancomycin (VCM) is a glycopeptide antibiotic agent that inhibits the synthesis of peptidolgycan in the production of bacterial cell walls. It is active in most Gram-positive bacteria and acts by binding to the D-Ala-D-Ala C-terminus of pentapeptide, thus blocking the addition of subunits to the peptidoglycan backbone. The resistance to VCM was first described among enterococci in the late 1980s in Europe. Subsequently, vancomycin-resistant enteococci (VRE) have been observed in many countries. The genes encoding resistance are carried on plasmids that can tranfer themselves from cell to cell and on tranponsons that can jump from plamids to the chromosome. Up to now, at least six resistance operon types are characterized, namely VanA, VanB, VanC, VanD, VanE and VanG. The VanA and VanB operons are detected on plasmids or in the chromosome, whereas the rest are found in the chromosome. In addition, Streptomyces, which is non-pathogenic, non-glycopeptide-producing actinomycete, also shows high-level resistance to VCM. In Streptomyces, novel genes (vanK and vanJ) are characterized with no counterparts found in the resistance clusters of pathogenic bacteria. The expression of vancomycin resistance pathway is induced by the VanS-VanR two component system, and D-Ala-D-Lac or D-Ala-D-Ser dipsipeptides are formed in place of D-Ala-D-Ala dipeptide. Thus, VCM cannot bind to pentadepsipeptide[D-Lac] or pentadepsipeptide[D-Ser]. The D-Ala-D-Lac variation shows high levels of resistance to VCM, especially in VanA type, wheras the D-Ala-D-Ser variation shows low levels of resistance. The modified pepidoglycan can interact with cross-linking enzymes (PBPs), thus cell wall is successfully formed.

Genes
* A363_00824: bifunctional D-alanyl-alanine synthetase A/UDP-N-acetylmuramate--L-alanine ligase [K01921; EC 6.3.2.4]
* A363_00818: putative bifunctional UDP-N-acetylmuramoylalanyl-D-glutamate--2,6-diaminopimelateligase/UDP-N-acetylmuramoyl-tripeptide:D-alanyl-D-alanine ligase [K01929; EC 6.3.2.10]
* A363_00819: phospho-N-acetylmuramoyl-pentapeptide-transferase [K01000; EC 2.7.8.13]
* A363_00823: undecaprenyldiphospho-muramoylpentapeptide beta-N-acetylglucosaminyltransferase [K02563; EC 2.4.1.227]
